AGORA2 Enterococcus faecalis str C 19315 led 1b pp SCV: Urea cycle
Organism: Enterococcus faecalis str C 19315 led 1b pp SCV
4 reactions and 2 genes.

- L-Glutamate 5-semialdehyde -> 1-Pyrroline-5-carboxylate + H2O + H+ in the cytosol. L-Glutamate 5-Semialdehyde Dehydratase (Spontaneous), no gene assigned.
- Carbamoyl phosphate + Ornithine <-> L-citrulline + H+ + phosphate in the cytosol. ornithine carbamoyltransferase (EC 2.1.3.3), encoded by 1151192.3.1444_21.peg or 1151192.3.2902_21.peg.
- H+ + Ornithine -> CO2 + Putrescine in the cytosol. Ornithine Decarboxylase (EC 4.1.1.17), no gene assigned.
- S-Adenosylmethioninamine + Putrescine -> 5-Methylthioadenosine + H+ + Spermidine in the cytosol. Spermidine Synthase (EC 2.5.1.16), no gene assigned.